. (ModelSEED/MicrobiomeNotebooks): Phenylalanine, tyrosine and tryptophan biosynthesis
Organism: [Clostridium] saccharolyticum WM1
22 reactions and 19 genes.
The model file names no subsystems; reactions are grouped by the subsystem or pathway that their identifiers have in BiGG, VMH, KEGG or MetaCyc, so a group may be only a fragment of its pathway.

reaction | equation | compartment | EC | gene rule | PMID
rxn01739_c0: ATP:shikimate 3-phosphotransferase | ATP + Shikimate → ADP + H+ + 3-phosphoshikimate | cytosol | 2.7.1.71 | CNGHJF_00490 or CNGHJF_13155 | -
rxn02476_c0: Phosphoenolpyruvate:3-phosphoshikimate 5-O-(1-carboxyvinyl)-transferase | Phosphoenolpyruvate + 3-phosphoshikimate ⇌ Phosphate + 5-O--1-Carboxyvinyl-3-phosphoshikimate | cytosol | 2.5.1.19 | CNGHJF_08500 | -
rxn01255_c0: 5-O-(1-Carboxyvinyl)-3-phosphoshikimate phosphate-lyase (chorismate-forming) | 5-O--1-Carboxyvinyl-3-phosphoshikimate → Phosphate + Chorismate | cytosol | 4.2.3.5 | CNGHJF_19645 | -
rxn00727_c0: Chorismate pyruvate-lyase (amino-accepting) | L-Glutamine + Chorismate → Pyruvate + L-Glutamate + H+ + Anthranilate | cytosol | 4.1.3.27 | CNGHJF_18300 and CNGHJF_18305 | -
rxn00791_c0: N-(5-Phospho-D-ribosyl)anthranilate:pyrophosphate phosphoribosyl-transferase | Anthranilate + PRPP → PPi + H+ + N-5-phosphoribosyl-anthranilate | cytosol | 2.4.2.18 | CNGHJF_18310 | -
rxn02508_c0: N-(5-Phospho-beta-D-ribosyl)anthranilate ketol-isomerase | N-5-phosphoribosyl-anthranilate → 1-(2-carboxyphenylamino)-1-deoxyribulose 5-phosphate | cytosol | 5.3.1.24 | - | -
rxn02507_c0: 1-(2-Carboxyphenylamino)-1-deoxy-D-ribulose-5-phosphate carboxy-lyase(cyclizing) | H+ + 1-(2-carboxyphenylamino)-1-deoxyribulose 5-phosphate → H2O + CO2 + Indoleglycerol phosphate | cytosol | 4.1.1.48 | CNGHJF_18315 | -
rxn01682_c0: (1S,2R)-1-C-(indol-3-yl)glycerol 3-phosphate D-glyceraldehyde-3-phosphate-lyase | Indoleglycerol phosphate ⇌ Glyceraldehyde3-phosphate + indol | cytosol | 4.1.2.8, 4.2.1.20 | CNGHJF_18325 and (CNGHJF_13035 or CNGHJF_18330) | -
rxn00474_c0: L-serine hydro-lyase (adding indole; L-tryptophan-forming) | L-Serine + indol → H2O + L-Tryptophan | cytosol | 4.2.1.122, 4.2.1.20 | CNGHJF_18325 and (CNGHJF_13035 or CNGHJF_18330) | -
rxn01256_c0: Chorismate pyruvatemutase | Chorismate → Prephenate | cytosol | 5.4.99.5 | CNGHJF_02365 or CNGHJF_02365 or CNGHJF_13155 | -
rxn01268_c0: Prephenate:NAD+ oxidoreductase(decarboxylating) | NAD + Prephenate → NADH + CO2 + p-hydroxyphenylpyruvate | cytosol | 1.3.1.12 | CNGHJF_08505 or CNGHJF_08500 | -
rxn01269_c0: Prephenate:NADP+ oxidoreductase(decarboxylating) | NADP + Prephenate → NADPH + CO2 + p-hydroxyphenylpyruvate | cytosol | 1.3.1.13 | CNGHJF_08505 | -
rxn01000_c0: prephenate hydro-lyase (decarboxylating; phenylpyruvate-forming) | H+ + Prephenate → H2O + CO2 + Phenylpyruvate | cytosol | 4.2.1.51, 4.2.1.91 | CNGHJF_02365 or CNGHJF_02365 or CNGHJF_13155 | -
rxn01270_c0: L-arogenate:2-oxoglutarate aminotransferase | Oxaloacetate + Pretyrosine ⇌ L-Aspartate + Prephenate | cytosol | 2.6.1.57, 2.6.1.78 | CNGHJF_06490 | -
rxn00726_c0: chorismate pyruvate-lyase (amino-accepting; anthranilate-forming) | NH3 + Chorismate → H2O + Pyruvate + H+ + Anthranilate | cytosol | 4.1.3.27 | CNGHJF_18300 and CNGHJF_18305 | -
rxn01740_c0: Shikimate:NADP+ 3-oxidoreductase | NADP + Shikimate ⇌ NADPH + H+ + 3-Dehydroshikimate | cytosol | 1.1.1.25, 1.1.1.282 | CNGHJF_13225 or CNGHJF_13225 | -
rxn04662_c0: shikimate:NAD+ 3-oxidoreductase | NAD + Shikimate ⇌ NADH + H+ + 3-Dehydroshikimate | cytosol | 1.1.1.-, 1.1.1.282 | CNGHJF_13225 | -
rxn01363_c0: L-quinate:NAD+ 3-oxidoreductase | NAD + Quinate ⇌ NADH + H+ + 5-Dehydroquinate | cytosol | 1.1.1.24, 1.1.1.282 | CNGHJF_13225 | -
rxn02213_c0: 3-Dehydroquinate hydro-lyase | 5-Dehydroquinate → H2O + 3-Dehydroshikimate | cytosol | 4.2.1.10 | CNGHJF_11895 | -
rxn04661_c0: L-quinate:NADP+ 3-oxidoreductase | NADP + Quinate ⇌ NADPH + H+ + 5-Dehydroquinate | cytosol | 1.1.1.282 | CNGHJF_13225 | -
rxn01332_c0: Phosphoenolpyruvate:D-erythrose-4-phosphate C-(1-carboxyvinyl)transferase (phosphate hydrolysing, 2-carboxy-2-oxoethyl-forming) | H2O + Phosphoenolpyruvate + D-Erythrose4-phosphate → Phosphate + DAHP | cytosol | 2.5.1.54, 4.1.2.15 | CNGHJF_17010 and CNGHJF_08510 | -
rxn02212_c0: 2-Dehydro-3-deoxy-D-arabino-heptonate 7-phosphate phosphate-lyase (cyclyzing) | DAHP → Phosphate + 5-Dehydroquinate | cytosol | 4.2.3.4 | CNGHJF_10355 | -